One subsystem of filtered-Reactions.tbl (DriesClose/Validation-PaRMMoSaHN), a genome-scale metabolic model of an organism or community that the file does not name: 5 reactions and 2 genes.

1. S-Adenosyl-L-methionine:unsaturated-phospholipid methyltransferase (cyclizing), EC 2.1.1.79
   S-Adenosyl-L-methionine + Phospholipid olefinic fatty acid → H+ + S-Adenosyl-homocysteine + Phospholipid cyclopropane fatty acid  (cytosol)
   Genes: HFBJIN_20955 or HFBJIN_25540

2. cyclopropane fatty acid synthase (Phosphatidylethanolamine, n-C16:0), EC 2.1.1.79
   2 S-Adenosyl-L-methionine + phosphatidylethanolamine dihexadec-9enoyl → 3 H+ + 2 S-Adenosyl-homocysteine + cyclopropane phosphatidylethanolamine dihexadec-9,10-cyclo-anoyl  (cytosol)
   Genes: HFBJIN_20955 or HFBJIN_25540

3. cyclopropane fatty acid synthase (Phosphatidylglycerol, n-C16:0), EC 2.1.1.79
   2 S-Adenosyl-L-methionine + Phosphatidylglycerol dihexadec-9-enoyl → 2 H+ + 2 S-Adenosyl-homocysteine + cyclopropane phosphatidylglycerol dihexadec-9,10-cyclo-anoyl  (cytosol)
   Genes: HFBJIN_20955 or HFBJIN_25540

4. cyclopropane fatty acid synthase (Phosphatidylethanolamine, n-C18:0), EC 2.1.1.79
   2 S-Adenosyl-L-methionine + phosphatidylethanolamine dioctadec-11-enoyl → 3 H+ + 2 S-Adenosyl-homocysteine + cyclopropane phosphatidylethanolamine dioctadec-11,12-cyclo-anoyl  (cytosol)
   Genes: HFBJIN_20955 or HFBJIN_25540

5. cyclopropane fatty acid synthase (Phosphatidylglycerol, n-C18:0), EC 2.1.1.79
   2 S-Adenosyl-L-methionine + Phosphatidylglycerol dioctadec-11-enoyl → 2 H+ + 2 S-Adenosyl-homocysteine + cyclopropane phosphatidylglycerol dioctadec-11,12-cyclo-anoyl  (cytosol)
   Genes: HFBJIN_20955 or HFBJIN_25540

Subsystem: sterculate biosynthesis